Biotin metabolism in Prevotella sp. P5-50
Subsystem of 2024217.0 (lanl/friendlyNets), a genome-scale metabolic model of Prevotella sp. P5-50. It holds 5 reactions and 1 gene.
The model file names no subsystems; reactions are grouped by the subsystem or pathway that their identifiers have in BiGG, VMH, KEGG or MetaCyc, so a group may be only a fragment of its pathway.

1. Biotin:CoA ligase (AMP-forming) (rxn00792_c0), EC 6.2.1.11, 6.3.4.10, 6.3.4.11
   BIOT + ATP -> PPi + Biotinyl-5-AMP  (cytosol)
   Genes: WP_094436611.1

2. Biotinyl-5'-AMP:apo-[carboxylase] ligase (AMP-forming) (rxn06864_c0), EC 6.3.4.10, 6.3.4.11, 6.3.4.15
   Biotinyl-5-AMP + Apo-[carboxylase] <-> Holo-[carboxylase] + AMP + H+  (cytosol)
   Genes: WP_094436611.1

3. pimelyl-[acyl-carrier protein] methyl ester hydrolase (rxn16573_c0), EC 3.1.1.85
   O-[S-(6-methoxycarbonylhexanoyl)pantetheine-4'-phosphoryl]-L-serine(1-) residue + H2O -> Methanol + 7-Hydroxy-7-oxoheptanoyl-[acyl-carrier protein]  (cytosol)

4. RXN-11484 (rxn21864_c0), EC 2.3.1.47
   L-Alanine + H+ + 7-Hydroxy-7-oxoheptanoyl-[acyl-carrier protein] -> CO2 + 8-Amino-7-oxononanoate + ACP  (cytosol)

5. S-Adenosyl-L-methionine:8-amino-7-oxononanoate aminotransferase (rxn02312_c0), EC 2.6.1.62
   8-Amino-7-oxononanoate + S-Adenosyl-L-methionine -> 7-8-Diaminononanoate + S-Adenosyl-4-methylthio-2-oxobutanoate  (cytosol)